allantoin degradation to ureidoglycolate II (ammonia producing) in an organism or community that the file does not name
Subsystem of GCA_900200035.1 (dienerlab/2026_strain_course), a genome-scale metabolic model of an organism or community that the file does not name. It holds 6 reactions and 6 genes.

1. Allantoin amidohydrolase, EC 3.5.2.5
   H2O + Allantoin -> Allantoate  (cytosol)
   Genes: FZTC01000015_1_325

2. allantoate amidinohydrolase (decarboxylating), EC 3.5.3.9
   H2O + 2 H+ + Allantoate -> CO2 + NH3 + Ureidoglycine  (cytosol)
   Genes: FZTC01000015_1_329 or FZTC01000015_1_440 or FZTC01000015_1_503 or FZTC01000017_1_95

3. Ureidoglycine aminohydrolase, EC 3.5.3.26
   H2O + Ureidoglycine <-> NH3 + Ureidoglycolate  (cytosol)
   Genes: FZTC01000015_1_328

4. allantoate amidohydrolase, EC 3.5.3.9
   2 H2O + 2 H+ + Allantoate -> CO2 + 2 NH3 + Ureidoglycolate  (cytosol)
   Genes: FZTC01000015_1_329 or FZTC01000015_1_440 or FZTC01000015_1_503 or FZTC01000017_1_95

5. Allantoin amidohydrolase, EC 3.5.2.5
   H2O + (R)-Allantoin -> Allantoate  (cytosol)
   Genes: FZTC01000015_1_325

6. (S)(+)-Allantoin amidohydrolase, EC 3.5.2.5
   H2O + (S)-(+)-allantoin -> Allantoate  (cytosol)
   Genes: FZTC01000015_1_325

Genes: FZTC01000015_1_329, FZTC01000015_1_440, FZTC01000015_1_503, FZTC01000017_1_95, FZTC01000015_1_325, FZTC01000015_1_328